AGORA2 Acinetobacter baumannii TYTH 1: Beta-alanine metabolism
Organism: Acinetobacter baumannii TYTH 1
5 reactions and 11 genes.

reaction | equation | compartment | EC | gene rule | PMID
Aminobutyraldehyde Dehydrogenase | 4-Aminobutanal + H2O + NAD+ -> 4-Aminobutanoate + 2 H+ + NADH | cytosol | 1.2.1.-, 1.2.1.19, 1.2.1.3 | (M3Q_RS14955 or M3Q_RS12870 or M3Q_RS11570 or M3Q_RS13385 or M3Q_RS06410 or M3Q_RS08755 or M3Q_RS14530 or M3Q_RS03580) or M3Q_RS07685 | -
4-Aminobutyraldehyde:nad[c]+ oxidoreductase | 4-Aminobutanal + H2O + NADP+ <-> 4-Aminobutanoate + 2 H+ + NADPH | cytosol | 1.2.1.3 | M3Q_RS06410 or M3Q_RS08755 or M3Q_RS14955 or M3Q_RS12870 or M3Q_RS11570 or M3Q_RS13385 or M3Q_RS03580 or M3Q_RS14530 | -
Aspartate 1-Decarboxylase | L-aspartate + H+ -> beta-alanine + CO2 | cytosol | 4.1.1.11, 4.1.1.15 | 1100841.3.1045.peg | -
B-alanine-pyruvate aminotransferase | beta-alanine + Pyruvate <-> L-alanine + 3-oxopropanoate | cytosol | 2.6.1.18 | M3Q_RS13655 | -
Beta-Aminopropion Aldehyde:NAD+ Oxidoreductase | beta-Aminopropion aldehyde + H2O + NAD+ -> beta-alanine + 2 H+ + NADH | cytosol | - | M3Q_RS08755 or M3Q_RS06410 or M3Q_RS13385 or M3Q_RS11570 or M3Q_RS12870 or M3Q_RS14955 or M3Q_RS03580 or M3Q_RS14530 | -